reference_database_700 (csiro/PLUM): Triacylglycerol biosynthesis
Organism: Pseudomonas aeruginosa PAO1
10 reactions.
The model file names no subsystems; reactions are grouped by the subsystem or pathway that their identifiers have in BiGG, VMH, KEGG or MetaCyc, so a group may be only a fragment of its pathway.

- 1,2-Diacyl-sn-glycerol(16:1(9Z)/20:4(5Z,8Z,11Z,14Z)) + Phosphatidylethanolamine(18:2(9Z,12Z)/20:4(5Z,8Z,11Z,14Z)) -> 1-18:2(9Z,12Z)-2-lysophosphatidylethanolamine + Triacylglycerol (16:1(9Z)/20:4(5Z,8Z,11Z,14Z)/20:4(5Z,8Z,11Z,14Z)) in the cytosol. Phospholipid: diacylglycerol acyltransferase (16:1(9Z)/20:4(5Z,8Z,11Z,14Z)/20:4(5Z,8Z,11Z,14Z)), no gene assigned.
- 1,2-Diacyl-sn-glycerol(16:0/16:1(9Z)) + Phosphatidylcholine(16:1(9Z)/16:1(9Z)) -> 1-16:1(9Z)-2-lysophosphatidylcholine + Triacylglycerol (16:0/16:1(9Z)/16:1(9Z)) in the cytosol. Phospholipid: diacylglycerol acyltransferase (16:0/16:1(9Z)/16:1(9Z)), no gene assigned.
- 1,2-Diacyl-sn-glycerol(18:1(9Z)/20:5(5Z,8Z,11Z,14Z,17Z)) + Phosphatidylethanolamine(16:1(9Z)/20:5(5Z,8Z,11Z,14Z,17Z)) -> 1-Acyl-sn-glycero-3-phosphoethanolamine (n-C16:1) + Triacylglycerol (18:1(9Z)/20:5(5Z,8Z,11Z,14Z,17Z)/20:5(5Z,8Z,11Z,14Z,17Z)) in the cytosol. Phospholipid: diacylglycerol acyltransferase (18:1(9Z)/20:5(5Z,8Z,11Z,14Z,17Z)/20:5(5Z,8Z,11Z,14Z,17Z)), no gene assigned.
- 1,2-Diacyl-sn-glycerol(18:2(9Z,12Z)/16:0) + Phosphatidylcholine(18:2(9Z,12Z)/16:1(9Z)) -> 1-18:2(9Z,12Z)-2-lysophosphatidylcholine + Triacylglycerol (18:2(9Z,12Z)/16:0/16:1(9Z)) in the cytosol. Phospholipid: diacylglycerol acyltransferase (18:2(9Z,12Z)/16:0/16:1(9Z)), no gene assigned.
- 1,2-Diacyl-sn-glycerol(16:0/20:4(5Z,8Z,11Z,14Z)) + Phosphatidylethanolamine(20:5(5Z,8Z,11Z,14Z,17Z)/16:0) -> 1-20:5(5Z,8Z,11Z,14Z,17Z)-2-lysophosphatidylethanolamine + Triacylglycerol (16:0/20:4(5Z,8Z,11Z,14Z)/16:0) in the cytosol. Phospholipid: diacylglycerol acyltransferase (16:0/20:4(5Z,8Z,11Z,14Z)/16:0), no gene assigned.
- 1,2-Diacyl-sn-glycerol (1-(9Z)-octadecenoyl,2-(9Z)-hexadecenoyl, 18:1(9Z)/16:1(9Z)) + Phosphatidylethanolamine(18:2(9Z,12Z)/18:1(9Z)) -> Triacylglycerol (18:1(9Z)/16:1(9Z)/18:1(9Z)) + 1-18:2(9Z,12Z)-2-lysophosphatidylethanolamine in the cytosol. Phospholipid: diacylglycerol acyltransferase (18:1(9Z)/16:1(9Z)/18:1(9Z)), no gene assigned.
- 1,2-Diacyl-sn-glycerol(14:0/20:5(5Z,8Z,11Z,14Z,17Z)) + Phosphatidylethanolamine(18:2(9Z,12Z)/22:6(4Z,7Z,10Z,13Z,16Z,19Z)) -> Triacylglycerol (14:0/20:5(5Z,8Z,11Z,14Z,17Z)/22:6(4Z,7Z,10Z,13Z,16Z,19Z)) + 1-18:2(9Z,12Z)-2-lysophosphatidylethanolamine in the cytosol. Phospholipid: diacylglycerol acyltransferase (14:0/20:5(5Z,8Z,11Z,14Z,17Z)/22:6(4Z,7Z,10Z,13Z,16Z,19Z)), no gene assigned.
- Phosphatidylcholine(18:0/18:1(9Z)) + 1,2-Diacyl-sn-glycerol (1-(9Z)-octadecenoyl,2-(9Z)-hexadecenoyl, 18:1(9Z)/16:1(9Z)) -> 1-18:0-2-lysophosphatidylcholine + Triacylglycerol (18:1(9Z)/16:1(9Z)/18:1(9Z)) in the cytosol. Phospholipid: diacylglycerol acyltransferase (18:1(9Z)/16:1(9Z)/18:1(9Z)), no gene assigned.
- 1,2-Diacyl-sn-glycerol(14:0/20:4(5Z,8Z,11Z,14Z)) + Phosphatidylethanolamine(16:0/16:1(9Z)) -> 1-Acyl-sn-glycero-3-phosphoethanolamine (n-C16:0) + Triacylglycerol (14:0/20:4(5Z,8Z,11Z,14Z)/16:1(9Z)) in the cytosol. Phospholipid: diacylglycerol acyltransferase (14:0/20:4(5Z,8Z,11Z,14Z)/16:1(9Z)), no gene assigned.
- Phosphatidylcholine(18:2(9Z,12Z)/14:0) + 1,2-Diacyl-sn-glycerol(14:0/20:5(5Z,8Z,11Z,14Z,17Z)) -> Triacylglycerol (14:0/20:5(5Z,8Z,11Z,14Z,17Z)/14:0) + 1-18:2(9Z,12Z)-2-lysophosphatidylcholine in the cytosol. Phospholipid: diacylglycerol acyltransferase (14:0/20:5(5Z,8Z,11Z,14Z,17Z)/14:0), no gene assigned.